SRR9219854.asm1 (Gibbons-Lab/2021_microbiome_course_data): Exchange and demand reactions
Organism: an organism or community that the file does not name
446 reactions.

Boundary reactions, cytosol, leaves the system: 2-Octaprenyl-6-hydroxyphenol; P-Cresol; Aminoacetaldehyde; Heme O C49H56FeN4O5; Lipoate (protein bound); Siroheme.
Boundary reactions, extracellular space, both ways: (R)-Propane-1,2-diol; (S)-Propane-1,2-diol; 1,4-alpha-D-glucan; 1,5-Diaminopentane; 2',3'-Cyclic AMP; 2',3'-Cyclic CMP; 2',3'-Cyclic GMP; 2',3'-Cyclic UMP; 2,3-diaminopropionate; 2,5-diketo-D-gluconate; Meso-2,6-Diaminoheptanedioate; 2-Aminoethylphosphonate; 2-Dehydro-3-deoxy-D-gluconate; 2 Hydroxymethyl phenol; N 2 methyl 3 5 dinitrophenyl 4 methyl 3 5 dinitroaniline; D-Glycerate 2-phosphate; 3,4-Dihydroxyphenylacetaldehyde; N N bis 3 5 dinitrotolyl amine; 3 AMP; 3 CMP; Guanosine 3 phosphate; 3 Hydroxy 4 acetylthiobutanoic acid; 3-hydroxycinnamic acid; 3 Hydroxyphenylacetic acid C8H8O3; 3-(3-hydroxy-phenyl)propionate; 3-Methylbutanoic acid; 3-Oxoadipate; 3-Phospho-D-glycerate; 3 UMP; 4-Aminobutanoate; 4-aminobenzoyl-glutamate; 4-Amino-5-hydroxymethyl-2-methylpyrimidine; 4 Hydroxyphenylacetic acid C8H8O3; 4-Hydroxyphenylacetaldehyde; 4-Hydroxyphenylacetate; 4-Hydroxy-L-threonine; 5-Dehydro-D-gluconate; 5'-deoxyribose; 5-Methylthio-5-deoxy-D-ribulose 1-phosphate; 5-Methylthio-D-ribose; 6 Aminopenicillanic acid; 6 acetylthiohexanoic acid; L-alanine-D-glutamate-meso-2,6-diaminoheptanedioate-D-alanine; L-alanine-D-glutamate-meso-2,6-diaminoheptanedioate; L-alanine-D-glutamate; L-alanine-L-glutamate; Acetate; Acetoacetate; Acetaldehyde; N-Acetyl-D-galactosamine 1-phosphate; N-Acetyl-D-galactosamine; N-Acetyl-D-glucosamine 1-phosphate; N-Acetyl-D-glucosamine; N-Acetyl-D-mannosamine; N-Acetylmuramate; N-Acetylneuraminate; Cis-Aconitate; O-Acetyl-L-serine; R Acetoin; Adenine; Adenosine; Agmatine; Aminoimidazole-riboside; 2-Oxoglutarate; Beta-Alanine; Ala L asp L; Ala L glu L; Ala-L-Thr-L; D-Alanine; L-Alanine; Ala-Gln; Ala-His; Ala-Leu; D-Alanyl-D-alanine; L-alanylglycine; L alaninylhistidine; L alaninylleucine; L alaninylthreonine; L alaninyltryptophan; D-Allose; Allantoin; AMP; N-Acetyl-D-glucosamine(anhydrous)N-Acetylmuramic acid; D Arabinose; L-Arabinose; Arbutin; L-Arginine; L-Ascorbate; L-Asparagine; Arsenite; Arsenate; L-Aspartate; Butyrate (n-C4:0); Butanesulfonate; Butanesulfonate; Benzoate; Calcium; L-Carnosine; Cellobiose; Cys Gly; Choline; N,N'-diacetylchitobiose; Citrate; Chloride; CMP; CO2; Carbon monoxide; Co2+; Coprogen; Coprogen unloaded (no Fe(III)); Creatine cytosol; L-Carnitine; Cytosine; Crotonobetaine; Copper; Cu+; Hydrogen cyanide; Cyanate; D-Cysteine; L-Cysteine; Cytidine; Diacetylchitobiose; Deoxyadenosine; DAMP; Decanoate (n-C10:0); DCMP; Deoxycytidine; Dodecanoate (n-C12:0); DGMP; Deoxyguanosine; Dihydroxyacetone; DIMP C10H12N4O7P; Deoxyinosine; Dimethyl sulfide; Dimethyl sulfoxide; Dopamine; Deoxyribose; DTMP; DUMP; Deoxyuridine; 1-deoxy-D-xylulose; Enterochelin; Ethanolamine; Ethanesulfonate; Ethanesulfonate; Ethanol; D-Fructose 6-phosphate; Flavin adenine dinucleotide oxidized; Formaldehyde; Fe2+.
Boundary reactions, extracellular space, both ways: Iron (Fe3+); Fe(III)dicitrate; 2-3-dihydroxybenzoylserine trimer-Fe-III; Ferric 2,3-dihydroxybenzoylserine; Fe(III)hydroxamate; Fe(III)hydoxamate, unloaded; Ferrypyoverdine P putida KT2440 specific; Fe-enterobactin; Generic ferrioxamine-Fe-III; Ferroxamine minus Fe(3); FMN C17H19N4O9P; Folate; Formate; Formamide; D-Fructose; Fructoselysine; D-Fructuronate; L-Fucose; Fumarate; D-Glucose 1-phosphate; Sn-Glycero-3-phosphocholine; Sn-Glycero-3-phosphoethanolamine; Glycerophosphoglycerol; Sn-Glycero-3-phospho-1-inositol; Glycerophosphoserine; D-Glucose 6-phosphate; Alpha-D-Galactose 1-phosphate; Beta D-Galactose; D-Galactose; D Galactosamine C6H13NO5; D-Galactarate; D-Galactonate; L-Galactonate; D Galactarate; Galactitol; D-Galacturonate; D-Glucosamine 6-phosphate; D-Glucosamine; GDP; D-Glucose; Alpha D-glucose; D-Gluconate; D-Glucarate; D-Glucuronate 1-phosphate; D-Glucuronate; L-Glutamine; L-Glutamate; Beta-1,3/1,4-glucan (Barley, n=4, Glc beta1->3,4 Glc); Beta-1,3/1,4-glucan (Barley, n=6, Glc beta1->3,4 Glc); Gly asn L; Gly asp L; Gly-Cys; Glycine; Gly-Gln; Gly glu L; Gly-Leu; Gly-Met; Gly-Phe; Gly pro L C7H12N2O3; Gly-Tyr; D-Glyceraldehyde; Glycine betaine; Glycerol 2-phosphate; Glycerol 3-phosphate; (R)-Glycerate; Glycerol; Glycolate; L glycinylglutamine; L glycinylglutamate; Glycylglycine; Glycine-glycine-glutamine tripeptide; L Glycinylmethionine; Glycylphenylalanine; L glycinylserine; GMP; Guanosine; Oxidized glutathione; Reduced glutathione; GTP; Guanine; Hydrogen; Hydrogen peroxide; H2O; Hydrogen sulfide; H+; Bicarbonate; Hexadecanoate (n-C16:0); Hexadecenoate (n-C16:1); Hexanesulfonate; L-Histidine; L histidinylglycine; L histidinylhistidine; L-Homoserine; Heptanoate; Hydroquinone; Hexanoate (n-C6:0); Hypoxanthine; Isobutanol; Isocitrate; L-Idonate; L-Isoleucine; IMP; Indole 3 acetate; Indole; Myo-Inositol; Inosine; Isethionic acid; Iron bound extracellular staphyloferrin A; Iron bound extracellular staphyloferrin B; Isethionate; Potassium; D-Lactate; L-Lactate; Lactose; L-Leucine; Leucylleucine; Lipoate; Laminaribiose; Linoleic acid (all cis C18:2) n-6; L-Lysine; Lysine-glutamine-glycine tripeptide; L-Lyxose; M-Xylene; Alpha Methyl D glucoside; D-Malate; L-Malate; Maltose; Maltoheptaose; Maltohexaose; Maltopentaose; Maltotriose; Maltotetraose; D-Mannose 6-phosphate; D-Mannose; 2(alpha-D-Mannosyl)-D-glycerate; Beta Methylglucoside; Melibiose; Methanol; Met L ala L C8H16N2O3S; D-Methionine; L-Methionine; 1-O-methyl-Beta-D-glucuronate; L methionine R oxide; L Methionine S oxide; L-methionine-R-sulfoxide; L-Methionine Sulfoxide; Magnesium; Myo-Inositol hexakisphosphate; S-Methyl-L-methionine; Manganese.
Boundary reactions, extracellular space, both ways: D-Mannitol; Molybdate; Methanesulfonate; (2R,4S)-2-methyl-2,3,3,4-tetrahydroxytetrahydrofuran; Nitrous oxide; Nicotinate; Ammonium; NMN; Nitrite; Nitrate; Nitric oxide; Nonanoate; O2; Superoxide anion; Oxaloacetate; Octadecanoate (n-C18:0); Octadecenoate (n-C18:1); Octanoate (n-C8:0); D-Ornithine; L Ornithine; Ornithine; Orotate; P-methyltoluene; Phenylacetic acid; Phenylacetaldehyde; Phenylethyl alcohol; Phenethylamine; Penicillin G C16H18N2O4S; Pentanesulfonate; Phosphoenolpyruvate; L-Phenylalanine; 10 Phenyldecanoic acid; 7 Phenylheptanoic acid; 6 Phenylhexanoic acid; Protoheme; 9 Phenylnonanoic acid; 8 Phenyloctanoic acid; 5 phenylvaleric acid; Phosphate; (R)-Pantothenate; Propionate (n-C3:0); Propanal; Phosphonate; Diphosphate; Phenylpropanoate; Phosphonate; L-Proline; L-Prolinylglycine; Proline-histidine-glutamine tripeptide; Psicoselysine; O-Phospho-L-serine; Pseudouridine; Pentanoate; Putrescine; Petroselaidic acid; Pyridoxamine; Pyridoxal; Pyridoxine; Pyoverdine P putida specific; Pyruvate; Quinate; Alpha-D-Ribose 5-phosphate; Raffinose; D-Ribose; Riboflavin C17H20N4O6; L-Rhamnose; N Ribosylnicotinamide; Sulfur; Salicylate; Salmochelin-S2-Fe-III; Salmochelin-S4; Salmochelin-S4-Fe-III; Salmochelin-SX; Salicin; D-Sorbitol; Selenate; D-Serine; L-Serine; Serine-glutamine-glycine tripeptide; Siroheme; Shikimate; Selenite; Sulfite; Sulfate; Spermidine; Staphyloferrin A; Staphyloferrin B; Succinate; Sucrose; Sulfoacetate; Sulfoacetate; D-Tagatose; D-tartrate; L-tartrate; Taurine; Thiocyanate; Tetrathionate; Tagatose; Thiamin; L-Threonine; L-Threonine O-3-phosphate; Thymine; Thymidine; Trimethylamine; Trimethylamine N-oxide; 2 4 6 Trinitrotoluene; Toluene; Trehalose; L-Tryptophan; Thiosulfate; Tetradecanoate (n-C14:0); Tetradecenoate (n-C14:1); Trithionate; Tyramine; L-Tyrosine; Phosphotyrosine; UDP-N-acetyl-D-glucosamine; Undecaprenyl diphosphate; Undecaprenyl phosphate; UDP-N-acetyl-D-galactosamine; UDPglucose; UDPgalactose; UDP-D-glucuronate; UMP; Uracil; Urate; Urea; Uridine; Vaccenic acid; D Valine; L-Valine; Xanthine; Xanthosine 5'-phosphate; Xanthosine; Xylotriose; D-Xylose; Xylan (4 backbone units, 1 glcur side chain); Xylobiose; L-Xylulose; Zinc.